One subsystem of AGORA2 Enterococcus faecalis UAA1489, a genome-scale metabolic model of Enterococcus faecalis UAA1489, version 2.01: 155 reactions and 21 genes.

reaction | equation | compartment | EC | gene rule | PMID
14-methyl-hexa-decanoyl-ACP[acyl-carrier-protein] transferase | 14-methyl-hexa-decanoyl-ACP + CoA <-> acyl carrier protein + fa12coa,Anteiso-C17:0 CoA Anteisoheptadecanoyl-CoA | cytosol | 2.3.1.180 | UA9_RS17725 | -
2-methylbutanoyl-CoA[acyl-carrier-protein] transferase | 2-methylbutanoyl-CoA(4-) + acyl carrier protein <-> 2-methylbutanoyl-ACP,2-methylbutyryl-ACP + CoA | cytosol | 2.3.1.180 | UA9_RS17725 | -
12-methyl-tetra-decanoyl-ACP[acyl-carrier-protein] transferase | 12-methyl-tetra-decanoyl-ACP + CoA <-> acyl carrier protein + fa4coa,Anteiso-C15:0 CoA Anteisopentadecanoyl-CoA | cytosol | 2.3.1.180 | UA9_RS17725 | -
2-methylpropionyl-CoA[acyl-carrier-protein] transferase | acyl carrier protein + isobutyryl-CoA(4-) <-> 2-methylpropionyl-ACP,isobutyryl-ACP + CoA | cytosol | 2.3.1.180 | UA9_RS17725 | -
14-methyl-pentadecanoyl-ACP[acyl-carrier-protein] transferase | 14-methyl-pentadecanoyl-ACP + CoA <-> acyl carrier protein + fa6coa,Iso-C16:0 CoA Isohexadecanoyl-CoA | cytosol | 2.3.1.180 | UA9_RS17725 | -
15-methyl-hexa-decanoyl-ACP[acyl-carrier-protein] transferase | 15-methyl-hexa-decanoyl-ACP + CoA <-> acyl carrier protein + fa11coa, Iso-C17:0 CoA Isoheptadecanoyl-CoA | cytosol | 2.3.1.180 | UA9_RS17725 | -
13-methyl-tetra-decanoyl-ACP[acyl-carrier-protein] transferase | 13-methyl-tetra-decanoyl-ACP + CoA <-> acyl carrier protein + fa3coa,Iso-C15:0 CoA Isopentadecanoyl-CoA | cytosol | 2.3.1.180 | UA9_RS17725 | -
12-methyl-tridecanoyl-ACP[acyl-carrier-protein] transferase | 12-methyl-tridecanoyl-ACP + CoA <-> acyl carrier protein + fa1coa,Iso-C14:0 CoA Isotetradecanoyl-CoA | cytosol | 2.3.1.180 | UA9_RS17725 | -
3-methylbutanoyl-CoA[acyl-carrier-protein] transferase | acyl carrier protein + Isovaleryl-CoA <-> 3-methylbutanoyl-ACP,isovaleryl-ACP + CoA | cytosol | 2.3.1.180 | UA9_RS17725 | -
hexadecanoyl-ACP[acyl-carrier-protein] transferase | CoA + Palmitoyl-ACP (n-C16:0ACP) <-> acyl carrier protein + Palmitoyl-CoA (n-C16:0CoA) | cytosol | 2.3.1.180 | UA9_RS17725 | -
stearyl-ACP[acyl-carrier-protein] transferase | CoA + Octadecanoyl-ACP (n-C18:0ACP) <-> acyl carrier protein + Stearoyl-CoA (n-C18:0CoA) | cytosol | 2.3.1.180 | UA9_RS17725 | -
tetradecanoyl-ACP[acyl-carrier-protein] transferase | CoA + Myristoyl-ACP (n-C14:0ACP) <-> acyl carrier protein + Tetradecanoyl-CoA (n-C14:0CoA) | cytosol | 2.3.1.180 | UA9_RS17725 | -
myristoyl-1-acylglycerol-3-phosphate O-acyltransferase | 1-tetradecanoyl-sn-glycerol 3-phosphate + Tetradecanoyl-CoA (n-C14:0CoA) -> CoA + 1,2-ditetradecanoyl-sn-glycerol 3-phosphate | cytosol | 2.3.1.51 | UA9_RS17105 | -
CDP-diacylglycerol synthetase (n-C14:0) | CTP + H+ + 1,2-ditetradecanoyl-sn-glycerol 3-phosphate -> CDP-1,2-ditetradecanoylglycerol + Diphosphate | cytosol | 2.7.7.41 | UA9_RS16235 | -
Phosphatidylglycerol synthase (n-C14:0) | CDP-1,2-ditetradecanoylglycerol + Glycerol 3-phosphate -> CMP + H+ + Phosphatidylglycerophosphate (ditetradecanoyl, n-C14:0) | cytosol | 2.7.8.5 | UA9_RS19285 | -
stearoyl-1-acylglycerol-3-phosphate O-acyltransferase | 1-octadecanoyl-sn-glycerol 3-phosphate + Stearoyl-CoA (n-C18:0CoA) -> CoA + 1,2-dioctadecanoyl-sn-glycerol 3-phosphate | cytosol | 2.3.1.51 | UA9_RS17105 | -
CDP-diacylglycerol synthetase (n-C18:0) | CTP + H+ + 1,2-dioctadecanoyl-sn-glycerol 3-phosphate -> CDP-1,2-dioctadecanoylglycerol + Diphosphate | cytosol | 2.7.7.41 | UA9_RS16235 | -
Phosphatidylglycerol synthase (n-C18:0) | CDP-1,2-dioctadecanoylglycerol + Glycerol 3-phosphate -> CMP + H+ + Phosphatidylglycerophosphate (dioctadecanoyl, n-C18:0) | cytosol | 2.7.8.5 | UA9_RS19285 | -
phosphatidylglycerol phosphate phosphatase (n-C18:0) | H2O + Phosphatidylglycerophosphate (dioctadecanoyl, n-C18:0) -> Phosphatidylglycerol (dioctadecanoyl, n-C18:0) + phosphate | cytosol | 3.1.3.27 | - | -
stearoyl-cardiolipin synthase | 2 Phosphatidylglycerol (dioctadecanoyl, n-C18:0) <-> cardiolipin (tetraoctadecanoyl, n-C18:0) + Glycerol | cytosol | 2.7.8.- | UA9_RS07095 or UA9_RS11895 | -
myristoyl-cardiolipin synthase | 2 Phosphatidylglycerol (ditetradecanoyl, n-C14:0) <-> cardiolipin (tetratetradecanoyl, n-C14:0) + Glycerol | cytosol | 2.7.8.- | UA9_RS07095 or UA9_RS11895 | -
palmitoyl-cardiolipin synthase | 2 Phosphatidylglycerol (dihexadecanoyl, n-C16:0) <-> cardiolipin (tetrahexadecanoyl, n-C16:0) + Glycerol | cytosol | 2.7.8.- | UA9_RS11895 or UA9_RS07095 | -
anteisopentadecanoyl-cardiolipin synthase | 2 Phosphatidylglycerol (12-methyl-tetradecanoyl, anteiso-C15) <-> cardiolipin (12-methyl-tetradecanoyl, anteiso-C15) + Glycerol | cytosol | 2.7.8.- | UA9_RS07095 or UA9_RS11895 | -
anteisoheptadecanoyl-cardiolipin synthase | 2 Phosphatidylglycerol (14-methyl-hexadecanoyl, anteiso-C17) <-> cardiolipin (14-methyl-hexadecanoyl, anteiso-C17) + Glycerol | cytosol | 2.7.8.- | UA9_RS07095 or UA9_RS11895 | -
isotetradecanoyl-cardiolipin synthase | 2 Phosphatidylglycerol (12-methyltridecanoyl, iso-C14) <-> cardiolipin (12-methyl-tridecanoyl, iso-C14) + Glycerol | cytosol | 2.7.8.- | UA9_RS11895 or UA9_RS07095 | -
isopentadecanoyl-cardiolipin synthase | 2 Phosphatidylglycerol (13-methyltetradecanoyl, iso-C15) <-> cardiolipin (13-methyl-tetradecanoyl, iso-C15) + Glycerol | cytosol | 2.7.8.- | UA9_RS07095 or UA9_RS11895 | -
isohexadecanoyl-cardiolipin synthase | 2 Phosphatidylglycerol (14-methylpentadecanoyl, iso-C16) <-> cardiolipin (14-methyl-pentadecanoyl, iso-C16) + Glycerol | cytosol | 2.7.8.- | UA9_RS11895 or UA9_RS07095 | -
isoheptadecanoyl-cardiolipin synthase | 2 Phosphatidylglycerol (15-methyl-hexadecanoyl, iso-C17) <-> cardiolipin (15-methyl-hexadecanoyl, iso-C17) + Glycerol | cytosol | 2.7.8.- | UA9_RS07095 or UA9_RS11895 | -
Glycerol dehydrogenase | Glycerol + NAD+ -> glycerone + H+ + NADH | cytosol | 1.1.1.6 | UA9_RS19260 or UA9_RS08345 or UA9_RS10685 | -
Glycerol Kinase | ATP + Glycerol -> ADP + Glycerol 3-phosphate + H+ | cytosol | 2.7.1.30 | UA9_RS13750 | -
glycerol-3-phosphate acyltransferase (C12:0) | Dodecanoyl-ACP (n-C12:0ACP) + Glycerol 3-phosphate -> 1-acyl-sn-glycerol 3-phosphate(2-) + acyl carrier protein | cytosol | 2.3.1.15 | UA9_RS12050 and UA9_RS19125 | -
1-tetradecanoyl-sn-glycerol 3-phosphate O-acyltransferase (n-C12:0) | 1-acyl-sn-glycerol 3-phosphate(2-) + Dodecanoyl-ACP (n-C12:0ACP) -> acyl carrier protein + 1,2-didodecanoyl-sn-glycerol 3-phosphate | cytosol | 2.3.1.51 | UA9_RS17105 | -
CDP-diacylglycerol synthetase (n-C12:0) | CTP + H+ + 1,2-didodecanoyl-sn-glycerol 3-phosphate -> CDP-1,2-didodecanoylglycerol + Diphosphate | cytosol | 2.7.7.41 | UA9_RS16235 | -
Phosphatidylglycerol synthase (n-C12:0) | CDP-1,2-didodecanoylglycerol + Glycerol 3-phosphate -> CMP + H+ + Phosphatidylglycerophosphate (didodecanoyl, n-C12:0) | cytosol | 2.7.8.5 | UA9_RS19285 | -
Lysophospholipase L1 (2-acylglycerophosphotidate, n-C12:0) | 1-acyl-sn-glycerol 3-phosphate(2-) + H2O -> laurate + Glycerol 3-phosphate + H+ | cytosol | 3.1.1.5 | UA9_RS04805 | -
glycerol-3-phosphate acyltransferase (C14:0) | Glycerol 3-phosphate + Myristoyl-ACP (n-C14:0ACP) -> 1-tetradecanoyl-sn-glycerol 3-phosphate + acyl carrier protein | cytosol | 2.3.1.15 | UA9_RS12050 and UA9_RS19125 | -
1-tetradecanoyl-sn-glycerol 3-phosphate O-acyltransferase (n-C14:0) | 1-tetradecanoyl-sn-glycerol 3-phosphate + Myristoyl-ACP (n-C14:0ACP) -> acyl carrier protein + 1,2-ditetradecanoyl-sn-glycerol 3-phosphate | cytosol | 2.3.1.51 | UA9_RS17105 | -
Lysophospholipase L1 (2-acylglycerophosphotidate, n-C14:0) | 1-tetradecanoyl-sn-glycerol 3-phosphate + H2O -> Glycerol 3-phosphate + H+ + tetradecanoate (n-C14:0) | cytosol | 3.1.1.5 | UA9_RS04805 | -
glycerol-3-phosphate acyltransferase (C14:1) | Glycerol 3-phosphate + cis-tetradec-7-enoyl-[acyl-carrier protein] (n-C14:1) -> 1-tetradec-7-enoyl-sn-glycerol 3-phosphate + acyl carrier protein | cytosol | 2.3.1.15 | UA9_RS19125 and UA9_RS12050 | -
1-tetradec-7-enoyl-sn-glycerol 3-phosphate O-acyltransferase (n-C14:1) | 1-tetradec-7-enoyl-sn-glycerol 3-phosphate + cis-tetradec-7-enoyl-[acyl-carrier protein] (n-C14:1) -> acyl carrier protein + 1,2-ditetradec-7-enoyl-sn-glycerol 3-phosphate | cytosol | 2.3.1.51 | UA9_RS17105 | -
CDP-diacylglycerol synthetase (n-C14:1) | CTP + H+ + 1,2-ditetradec-7-enoyl-sn-glycerol 3-phosphate -> CDP-1,2-ditetradec-7-enoylglycerol + Diphosphate | cytosol | 2.7.7.41 | UA9_RS16235 | -
Phosphatidylglycerol synthase (n-C14:1) | CDP-1,2-ditetradec-7-enoylglycerol + Glycerol 3-phosphate -> CMP + H+ + Phosphatidylglycerophosphate (ditetradec-7-enoyl, n-C14:1) | cytosol | 2.7.8.5 | UA9_RS19285 | -
Lysophospholipase L1 (2-acylglycerophosphotidate, n-C14:1) | 1-tetradec-7-enoyl-sn-glycerol 3-phosphate + H2O -> Glycerol 3-phosphate + H+ + tetradecenoate (n-C14:1) | cytosol | 3.1.1.5 | UA9_RS04805 | -
glycerol-3-phosphate acyltransferase (C16:0) | Glycerol 3-phosphate + Palmitoyl-ACP (n-C16:0ACP) -> 1-hexadecanoyl-sn-glycerol 3-phosphate + acyl carrier protein | cytosol | 2.3.1.15 | UA9_RS12050 and UA9_RS19125 | -
palmitoyl-1-acylglycerol-3-phosphate O-acyltransferase | 1-hexadecanoyl-sn-glycerol 3-phosphate + Palmitoyl-CoA (n-C16:0CoA) -> CoA + 1,2-dihexadecanoyl-sn-glycerol 3-phosphate | cytosol | 2.3.1.51 | UA9_RS17105 | -
CDP-diacylglycerol synthetase (n-C16:0) | CTP + H+ + 1,2-dihexadecanoyl-sn-glycerol 3-phosphate -> CDP-1,2-dihexadecanoylglycerol + Diphosphate | cytosol | 2.7.7.41 | UA9_RS16235 | -
Phosphatidylglycerol synthase (n-C16:0) | CDP-1,2-dihexadecanoylglycerol + Glycerol 3-phosphate -> CMP + H+ + Phosphatidylglycerophosphate (dihexadecanoyl, n-C16:0) | cytosol | 2.7.8.5 | UA9_RS19285 | -
1-hexadecanoyl-sn-glycerol 3-phosphate O-acyltransferase (n-C16:0) | 1-hexadecanoyl-sn-glycerol 3-phosphate + Palmitoyl-ACP (n-C16:0ACP) -> acyl carrier protein + 1,2-dihexadecanoyl-sn-glycerol 3-phosphate | cytosol | 2.3.1.51 | UA9_RS17105 | -
Lysophospholipase L1 (2-acylglycerophosphotidate, n-C16:0) | 1-hexadecanoyl-sn-glycerol 3-phosphate + H2O -> Glycerol 3-phosphate + H+ + Hexadecanoate (n-C16:0) | cytosol | 3.1.1.5 | UA9_RS04805 | -
glycerol-3-phosphate acyltransferase (C16:1) | Glycerol 3-phosphate + cis-hexadec-9-enoyl-[acyl-carrier protein] (n-C16:1) -> 1-hexadec-9-enoyl-sn-glycerol 3-phosphate + acyl carrier protein | cytosol | 2.3.1.15 | UA9_RS19125 and UA9_RS12050 | -
1-hexadec-7-enoyl-sn-glycerol 3-phosphate O-acyltransferase (n-C16:1) | 1-hexadec-9-enoyl-sn-glycerol 3-phosphate + cis-hexadec-9-enoyl-[acyl-carrier protein] (n-C16:1) -> acyl carrier protein + 1,2-dihexadec-9-enoyl-sn-glycerol 3-phosphate | cytosol | 2.3.1.51 | UA9_RS17105 | -
CDP-diacylglycerol synthetase (n-C16:1) | CTP + H+ + 1,2-dihexadec-9-enoyl-sn-glycerol 3-phosphate -> CDP-1,2-dihexadec-9-enoylglycerol + Diphosphate | cytosol | 2.7.7.41 | UA9_RS16235 | -
Phosphatidylglycerol synthase (n-C16:1) | CDP-1,2-dihexadec-9-enoylglycerol + Glycerol 3-phosphate -> CMP + H+ + Phosphatidylglycerophosphate (dihexadec-9-enoyl, n-C16:1) | cytosol | 2.7.8.5 | UA9_RS19285 | -
Lysophospholipase L1 (2-acylglycerophosphotidate, n-C16:1) | 1-hexadec-9-enoyl-sn-glycerol 3-phosphate + H2O -> Glycerol 3-phosphate + H+ + Hexadecenoate (n-C16:1) | cytosol | 3.1.1.5 | UA9_RS04805 | -
glycerol-3-phosphate acyltransferase (C18:0) | Glycerol 3-phosphate + Octadecanoyl-ACP (n-C18:0ACP) -> 1-octadecanoyl-sn-glycerol 3-phosphate + acyl carrier protein | cytosol | 2.3.1.15 | UA9_RS12050 and UA9_RS19125 | -
1-octadecanoyl-sn-glycerol 3-phosphate O-acyltransferase (n-C18:0) | 1-octadecanoyl-sn-glycerol 3-phosphate + Octadecanoyl-ACP (n-C18:0ACP) -> acyl carrier protein + 1,2-dioctadecanoyl-sn-glycerol 3-phosphate | cytosol | 2.3.1.51 | UA9_RS17105 | -
Phosphatidate phosphatase (n-C18:0) | H2O + 1,2-dioctadecanoyl-sn-glycerol 3-phosphate -> 1,2-Diacyl-sn-glycerol (dioctadecanoyl, n-C18:0) + phosphate | cytosol | 3.1.3.4 | - | -
diacylglycerol kinase (n-C18:0) | 1,2-Diacyl-sn-glycerol (dioctadecanoyl, n-C18:0) + ATP -> ADP + H+ + 1,2-dioctadecanoyl-sn-glycerol 3-phosphate | cytosol | 2.7.1.107 | UA9_RS15830 | -
Lysophospholipase L1 (2-acylglycerophosphotidate, n-C18:0) | 1-octadecanoyl-sn-glycerol 3-phosphate + H2O -> Glycerol 3-phosphate + H+ + octadecanoate (n-C18:0) | cytosol | 3.1.1.5 | UA9_RS04805 | -
glycerol-3-phosphate acyltransferase (C18:1) | Glycerol 3-phosphate + cis-octadec-11-enoyl-[acyl-carrier protein] (n-C18:1) -> 1-octadec-11-enoyl-sn-glycerol 3-phosphate + acyl carrier protein | cytosol | 2.3.1.15 | UA9_RS12050 and UA9_RS19125 | -
1-octadec-7-enoyl-sn-glycerol 3-phosphate O-acyltransferase (n-C18:1) | 1-octadec-11-enoyl-sn-glycerol 3-phosphate + cis-octadec-11-enoyl-[acyl-carrier protein] (n-C18:1) -> acyl carrier protein + 1,2-dioctadec-11-enoyl-sn-glycerol 3-phosphate | cytosol | 2.3.1.51 | UA9_RS17105 | -
CDP-diacylglycerol synthetase (n-C18:1) | CTP + H+ + 1,2-dioctadec-11-enoyl-sn-glycerol 3-phosphate -> CDP-1,2-dioctadec-11-enoylglycerol + Diphosphate | cytosol | 2.7.7.41 | UA9_RS16235 | -
Phosphatidylglycerol synthase (n-C18:1) | CDP-1,2-dioctadec-11-enoylglycerol + Glycerol 3-phosphate -> CMP + H+ + Phosphatidylglycerophosphate (dioctadec-11-enoyl, n-C18:1) | cytosol | 2.7.8.5 | UA9_RS19285 | -
Lysophospholipase L1 (2-acylglycerophosphotidate, n-C18:1) | 1-octadec-11-enoyl-sn-glycerol 3-phosphate + H2O -> Glycerol 3-phosphate + H+ + octadecenoate (n-C18:1) | cytosol | 3.1.1.5 | UA9_RS04805 | -
anteisopentadecanoyl-glycerol-3-phosphate O-acyltransferase | fa4coa,Anteiso-C15:0 CoA Anteisopentadecanoyl-CoA + Glycerol 3-phosphate + H+ -> 1-anteisopentadecanoyl-sn-glycerol 3-phosphate (12-methyl-tetradecanoyl, anteiso-C15) + CoA | cytosol | 2.3.1.15 | UA9_RS12050 and UA9_RS19125 | -
anteisopentadecanoyl-1-acylglycerol-3-phosphate O-acyltransferase | 1-anteisopentadecanoyl-sn-glycerol 3-phosphate (12-methyl-tetradecanoyl, anteiso-C15) + fa4coa,Anteiso-C15:0 CoA Anteisopentadecanoyl-CoA -> CoA + H+ + 1,2-dianteisopentadecanoyl-sn-glycerol 3-phosphate (12-methyl-tetradecanoyl, anteiso-C15) | cytosol | 2.3.1.51 | UA9_RS17105 | -
anteisopentadecanoyl-phosphatidate cytidylyltransferase | CTP + H+ + 1,2-dianteisopentadecanoyl-sn-glycerol 3-phosphate (12-methyl-tetradecanoyl, anteiso-C15) -> CDP-1,2-dianteisopentadecanoylglycerol (12-methyl-tetradecanoyl, anteiso-C15) + Diphosphate | cytosol | 2.7.7.41 | UA9_RS16235 | -
anteisopentadecanoyl-CDPdiacylglycerolsn-glycerol-3-phosphate 3-phosphatidyltransferase | CDP-1,2-dianteisopentadecanoylglycerol (12-methyl-tetradecanoyl, anteiso-C15) + Glycerol 3-phosphate -> CMP + H+ + Phosphatidylglycerophosphate (12-methyl-tetradecanoyl, anteiso-C15) | cytosol | 2.7.8.5 | UA9_RS19285 | -
anteisoheptadecanoyl-glycerol-3-phosphate O-acyltransferase | fa12coa,Anteiso-C17:0 CoA Anteisoheptadecanoyl-CoA + Glycerol 3-phosphate -> 1-anteisoheptadecanoyl-sn-glycerol 3-phosphate (14-methyl-hexadecanoyl, anteiso-C17) + CoA | cytosol | 2.3.1.15 | UA9_RS19125 and UA9_RS12050 | -
anteisoheptadecanoyl-1-acylglycerol-3-phosphate O-acyltransferase | 1-anteisoheptadecanoyl-sn-glycerol 3-phosphate (14-methyl-hexadecanoyl, anteiso-C17) + fa12coa,Anteiso-C17:0 CoA Anteisoheptadecanoyl-CoA -> CoA + 1,2-dianteisoheptadecanoyl-sn-glycerol 3-phosphate (14-methyl-hexadecanoyl, anteiso-C17) | cytosol | 2.3.1.51 | UA9_RS17105 | -
anteisoheptadecanoyl-phosphatidate cytidylyltransferase | CTP + H+ + 1,2-dianteisoheptadecanoyl-sn-glycerol 3-phosphate (14-methyl-hexadecanoyl, anteiso-C17) -> CDP-1,2-dianteisoheptadecanoylglycerol (14-methyl-hexadecanoyl, anteiso-C17) + Diphosphate | cytosol | 2.7.7.41 | UA9_RS16235 | -
anteisoheptadecanoyl-CDPdiacylglycerolsn-glycerol-3-phosphate 3-phosphatidyltransferase | CDP-1,2-dianteisoheptadecanoylglycerol (14-methyl-hexadecanoyl, anteiso-C17) + Glycerol 3-phosphate -> CMP + H+ + Phosphatidylglycerophosphate (14-methyl-hexadecanoyl, anteiso-C17) | cytosol | 2.7.8.5 | UA9_RS19285 | -
anteisoheptadecanoyl-Phosphatidylglycerophosphate phosphohydrolase | H2O + Phosphatidylglycerophosphate (14-methyl-hexadecanoyl, anteiso-C17) -> Phosphatidylglycerol (14-methyl-hexadecanoyl, anteiso-C17) + phosphate | cytosol | 3.1.3.27 | - | -
anteisoheptadecanoyl-CDPdiacylglycerol-serine O-phosphatidyltransferase | CDP-1,2-dianteisoheptadecanoylglycerol (14-methyl-hexadecanoyl, anteiso-C17) + L-serine -> CMP + H+ + Phosphatidylserine (14-methyl-hexadecanoyl, anteiso-C17) | cytosol | 2.7.8.8 | - | -
anteisoheptadecanoyl-phosphatidylserine decarboxylase | H+ + Phosphatidylserine (14-methyl-hexadecanoyl, anteiso-C17) -> CO2 + Phosphatidylethanolamine (14-methyl-hexadecanoyl, anteiso-C17) | cytosol | 4.1.1.65 | - | -
anteisoheptadecanoyl-phosphatidic acid phosphatase | H2O + 1,2-dianteisoheptadecanoyl-sn-glycerol 3-phosphate (14-methyl-hexadecanoyl, anteiso-C17) -> 1,2-Dianteisoheptadecanoyl-sn-glycerol + phosphate | cytosol | 3.1.3.4 | - | -
anteisoheptadecanoyl-UDP-glucosyltransferase (monoglucosyl) | 1,2-Dianteisoheptadecanoyl-sn-glycerol + UDPglucose <-> H+ + Monoglucosyl-1,2 dianteisoheptadecanoylglycerol + UDP | cytosol | - | - | -
anteisoheptadecanoyl-UDP-glucosyltransferase (diglucosyl) | Monoglucosyl-1,2 dianteisoheptadecanoylglycerol + UDPglucose <-> Diglucosyl-1,2 dianteisoheptadecanoylglycerol + H+ + UDP | cytosol | - | - | -
anteisoheptadecanoyl-Diacylglycerol kinase | 1,2-Dianteisoheptadecanoyl-sn-glycerol + ATP -> ADP + H+ + 1,2-dianteisoheptadecanoyl-sn-glycerol 3-phosphate (14-methyl-hexadecanoyl, anteiso-C17) | cytosol | 2.7.1.107 | UA9_RS15830 | -
isotetradecanoyl-glycerol-3-phosphate O-acyltransferase | Glycerol 3-phosphate + H+ + fa1coa,Iso-C14:0 CoA Isotetradecanoyl-CoA -> 1-isotetradecanoyl-sn-glycerol 3-phosphate (12-methyl-tridecanoyl, iso-C14) + CoA | cytosol | 2.3.1.15 | UA9_RS19125 and UA9_RS12050 | -
isotetradecanoyl-1-acylglycerol-3-phosphate O-acyltransferase | 1-isotetradecanoyl-sn-glycerol 3-phosphate (12-methyl-tridecanoyl, iso-C14) + fa1coa,Iso-C14:0 CoA Isotetradecanoyl-CoA -> CoA + H+ + 1,2-diisotetradecanoyl-sn-glycerol 3-phosphate (12-methyl-tridecanoyl, iso-C14) | cytosol | 2.3.1.51 | UA9_RS17105 | -
isotetradecanoyl-phosphatidate cytidylyltransferase | CTP + H+ + 1,2-diisotetradecanoyl-sn-glycerol 3-phosphate (12-methyl-tridecanoyl, iso-C14) -> CDP-1,2-diisotetradecanoylglycerol (12-methyl-tridecanoyl, iso-C14) + Diphosphate | cytosol | 2.7.7.41 | UA9_RS16235 | -
isotetradecanoyl-CDPdiacylglycerolsn-glycerol-3-phosphate 3-phosphatidyltransferase | CDP-1,2-diisotetradecanoylglycerol (12-methyl-tridecanoyl, iso-C14) + Glycerol 3-phosphate -> CMP + H+ + Phosphatidylglycerophosphate (12-methyltridecanoyl, iso-C14) | cytosol | 2.7.8.5 | UA9_RS19285 | -
isopentadecanoyl-glycerol-3-phosphate O-acyltransferase | Glycerol 3-phosphate + H+ + fa3coa,Iso-C15:0 CoA Isopentadecanoyl-CoA -> 1-isopentadecanoyl-sn-glycerol 3-phosphate (13-methyl-tetradecanoyl, iso-C15) + CoA | cytosol | 2.3.1.15 | UA9_RS12050 and UA9_RS19125 | -
isopentadecanoyl-1-acylglycerol-3-phosphate O-acyltransferase | 1-isopentadecanoyl-sn-glycerol 3-phosphate (13-methyl-tetradecanoyl, iso-C15) + fa3coa,Iso-C15:0 CoA Isopentadecanoyl-CoA -> CoA + H+ + 1,2-diisopentadecanoyl-sn-glycerol 3-phosphate (13-methyl-tetradecanoyl, iso-C15) | cytosol | 2.3.1.51 | UA9_RS17105 | -
isopentadecanoyl-phosphatidate cytidylyltransferase | CTP + H+ + 1,2-diisopentadecanoyl-sn-glycerol 3-phosphate (13-methyl-tetradecanoyl, iso-C15) -> CDP-1,2-diisopentadecanoylglycerol (13-methyl-tetradecanoyl, iso-C15) + Diphosphate | cytosol | 2.7.7.41 | UA9_RS16235 | -
isopentadecanoyl-CDPdiacylglycerolsn-glycerol-3-phosphate 3-phosphatidyltransferase | CDP-1,2-diisopentadecanoylglycerol (13-methyl-tetradecanoyl, iso-C15) + Glycerol 3-phosphate -> CMP + H+ + Phosphatidylglycerophosphate (13-methyltetradecanoyl, iso-C15) | cytosol | 2.7.8.5 | UA9_RS19285 | -
isohexadecanoyl-glycerol-3-phosphate O-acyltransferase | Glycerol 3-phosphate + H+ + fa6coa,Iso-C16:0 CoA Isohexadecanoyl-CoA -> 1-isohexadecanoyl-sn-glycerol 3-phosphate (14-methyl-pentadecanoyl, iso-C16) + CoA | cytosol | 2.3.1.15 | UA9_RS12050 and UA9_RS19125 | -
isohexadecanoyl-1-acylglycerol-3-phosphate O-acyltransferase | 1-isohexadecanoyl-sn-glycerol 3-phosphate (14-methyl-pentadecanoyl, iso-C16) + fa6coa,Iso-C16:0 CoA Isohexadecanoyl-CoA -> CoA + H+ + 1,2-diisohexadecanoyl-sn-glycerol 3-phosphate (14-methyl-pentadecanoyl, iso-C16) | cytosol | 2.3.1.51 | UA9_RS17105 | -
isohexadecanoyl-phosphatidate cytidylyltransferase | CTP + H+ + 1,2-diisohexadecanoyl-sn-glycerol 3-phosphate (14-methyl-pentadecanoyl, iso-C16) -> CDP-1,2-diisohexadecanoylglycerol (14-methyl-pentadecanoyl, iso-C16) + Diphosphate | cytosol | 2.7.7.41 | UA9_RS16235 | -
isohexadecanoyl-CDPdiacylglycerolsn-glycerol-3-phosphate 3-phosphatidyltransferase | CDP-1,2-diisohexadecanoylglycerol (14-methyl-pentadecanoyl, iso-C16) + Glycerol 3-phosphate -> CMP + H+ + Phosphatidylglycerophosphate (14-methylpentadecanoyl, iso-C16) | cytosol | 2.7.8.5 | UA9_RS19285 | -
isoheptadecanoyl-glycerol-3-phosphate O-acyltransferase | Glycerol 3-phosphate + fa11coa, Iso-C17:0 CoA Isoheptadecanoyl-CoA -> 1-isoheptadecanoyl-sn-glycerol 3-phosphate (15-methyl-hexadecanoyl, iso-C17) + CoA | cytosol | 2.3.1.15 | UA9_RS12050 and UA9_RS19125 | -
isoheptadecanoyl-1-acylglycerol-3-phosphate O-acyltransferase | 1-isoheptadecanoyl-sn-glycerol 3-phosphate (15-methyl-hexadecanoyl, iso-C17) + fa11coa, Iso-C17:0 CoA Isoheptadecanoyl-CoA -> CoA + 1,2-diisoheptadecanoyl-sn-glycerol 3-phosphate (15-methyl-hexadecanoyl, iso-C17) | cytosol | 2.3.1.51 | UA9_RS17105 | -
isoheptadecanoyl-phosphatidate cytidylyltransferase | CTP + H+ + 1,2-diisoheptadecanoyl-sn-glycerol 3-phosphate (15-methyl-hexadecanoyl, iso-C17) -> CDP-1,2-diisoheptadecanoylglycerol (15-methyl-hexadecanoyl, iso-C17) + Diphosphate | cytosol | 2.7.7.41 | UA9_RS16235 | -
isoheptadecanoyl-CDPdiacylglycerolsn-glycerol-3-phosphate 3-phosphatidyltransferase | CDP-1,2-diisoheptadecanoylglycerol (15-methyl-hexadecanoyl, iso-C17) + Glycerol 3-phosphate -> CMP + H+ + Phosphatidylglycerophosphate (15-methyl-hexadecanoyl, iso-C17) | cytosol | 2.7.8.5 | UA9_RS19285 | -
isoheptadecanoyl-Phosphatidylglycerophosphate phosphohydrolase | H2O + Phosphatidylglycerophosphate (15-methyl-hexadecanoyl, iso-C17) -> Phosphatidylglycerol (15-methyl-hexadecanoyl, iso-C17) + phosphate | cytosol | 3.1.3.27 | - | -
isoheptadecanoyl-CDPdiacylglycerol-serine O-phosphatidyltransferase | CDP-1,2-diisoheptadecanoylglycerol (15-methyl-hexadecanoyl, iso-C17) + L-serine -> CMP + H+ + Phosphatidylserine (15-methyl-hexadecanoyl, iso-C17) | cytosol | 2.7.8.8 | - | -
isoheptadecanoyl-phosphatidylserine decarboxylase | H+ + Phosphatidylserine (15-methyl-hexadecanoyl, iso-C17) -> CO2 + Phosphatidylethanolamine (15-methyl-hexadecanoyl, iso-C17) | cytosol | 4.1.1.65 | - | -
isoheptadecanoyl-phosphatidic acid phosphatase | H2O + 1,2-diisoheptadecanoyl-sn-glycerol 3-phosphate (15-methyl-hexadecanoyl, iso-C17) -> 1,2-Diisoheptadecanoyl-sn-glycerol + phosphate | cytosol | 3.1.3.4 | - | -
isoheptadecanoyl-Diacylglycerol kinase | 1,2-Diisoheptadecanoyl-sn-glycerol + ATP -> ADP + H+ + 1,2-diisoheptadecanoyl-sn-glycerol 3-phosphate (15-methyl-hexadecanoyl, iso-C17) | cytosol | 2.7.1.107 | UA9_RS15830 | -
glycerol-3-phosphate cytidylyltransferase | CTP + Glycerol 3-phosphate + H+ -> CDPglycerol + Diphosphate | cytosol | 2.7.7.39 | UA9_RS09790 | -
Glycerol-3-Phosphate Dehydrogenase (NAD) | Glycerol 3-phosphate + NAD+ <-> Dihydroxyacetone phosphate + H+ + NADH | cytosol | 1.1.1.94 | UA9_RS12885 | -
Alkaline Phosphatase | Dihydroxyacetone phosphate + H2O -> glycerone + phosphate | cytosol | 3.1.3.1 | UA9_RS18470 | -
glycerol-3-phosphate dehydrogenase (NADP) | Glycerol 3-phosphate + NADP+ -> Dihydroxyacetone phosphate + H+ + NADPH | cytosol | 1.1.1.94 | UA9_RS12885 | -
glycerol 3 phosphate oxidase | Glycerol 3-phosphate + O2 -> Dihydroxyacetone phosphate + Hydrogen peroxide | cytosol | 1.1.3.21 | UA9_RS13745 | -
Phosphatidylserine syntase (n-C18:0) | CDP-1,2-dioctadecanoylglycerol + L-serine -> CMP + H+ + phosphatidylserine (dioctadecanoyl, n-C18:0) | cytosol | 2.7.8.8 | - | -
Phosphatidylserine decarboxylase (n-C18:0) | H+ + phosphatidylserine (dioctadecanoyl, n-C18:0) -> CO2 + phosphatidylethanolamine (dioctadecanoyl, n-C18:0) | cytosol | 4.1.1.65 | - | -
diacylglycerol kinase (n-C12:0) | 1,2-Diacyl-sn-glycerol (didodecanoyl, n-C12:0) + ATP -> ADP + H+ + 1,2-didodecanoyl-sn-glycerol 3-phosphate | cytosol | 2.7.1.107 | UA9_RS15830 | -
diacylglycerol kinase (n-C14:0) | 1,2-Diacyl-sn-glycerol (ditetradecanoyl, n-C14:0) + ATP -> ADP + H+ + 1,2-ditetradecanoyl-sn-glycerol 3-phosphate | cytosol | 2.7.1.107 | UA9_RS15830 | -
diacylglycerol kinase (n-C14:1) | 1,2-Diacyl-sn-glycerol (ditetradec-7-enoyl, n-C14:1) + ATP -> ADP + H+ + 1,2-ditetradec-7-enoyl-sn-glycerol 3-phosphate | cytosol | 2.7.1.107 | UA9_RS15830 | -
diacylglycerol kinase (n-C16:0) | 1,2-Diacyl-sn-glycerol (dihexadecanoyl, n-C16:0) + ATP -> ADP + H+ + 1,2-dihexadecanoyl-sn-glycerol 3-phosphate | cytosol | 2.7.1.107 | UA9_RS15830 | -
diacylglycerol kinase (n-C16:1) | 1,2-Diacyl-sn-glycerol (dihexadec-9-enoyl, n-C16:1) + ATP -> ADP + H+ + 1,2-dihexadec-9-enoyl-sn-glycerol 3-phosphate | cytosol | 2.7.1.107 | UA9_RS15830 | -
diacylglycerol kinase (n-C18:1) | 1,2-Diacyl-sn-glycerol (dioctadec-11-enoyl, n-C18:1) + ATP -> ADP + H+ + 1,2-dioctadec-11-enoyl-sn-glycerol 3-phosphate | cytosol | 2.7.1.107 | UA9_RS15830 | -
Glycerophosphodiester Phosphodiesterase (Glycerophosphocholine) | sn-Glycero-3-phosphocholine + H2O -> Choline + Glycerol 3-phosphate + H+ | cytosol | 3.1.4.2, 3.1.4.46 | UA9_RS14900 or UA9_RS07820 or UA9_RS13635 | -
anteisopentadecanoyl-Diacylglycerol kinase | 1,2-Dianteisopentadecanoyl-sn-glycerol + ATP -> ADP + H+ + 1,2-dianteisopentadecanoyl-sn-glycerol 3-phosphate (12-methyl-tetradecanoyl, anteiso-C15) | cytosol | 2.7.1.107 | UA9_RS15830 | -
isohexadecanoyl-Diacylglycerol kinase | 1,2-Diisohexadecanoyl-sn-glycerol + ATP -> ADP + H+ + 1,2-diisohexadecanoyl-sn-glycerol 3-phosphate (14-methyl-pentadecanoyl, iso-C16) | cytosol | 2.7.1.107 | UA9_RS15830 | -
isopentadecanoyl-Diacylglycerol kinase | 1,2-Diisopentadecanoyl-sn-glycerol + ATP -> ADP + H+ + 1,2-diisopentadecanoyl-sn-glycerol 3-phosphate (13-methyl-tetradecanoyl, iso-C15) | cytosol | 2.7.1.107 | UA9_RS15830 | -
isotetradecanoyl-Diacylglycerol kinase | 1,2-Diisotetradecanoyl-sn-glycerol + ATP -> ADP + H+ + 1,2-diisotetradecanoyl-sn-glycerol 3-phosphate (12-methyl-tridecanoyl, iso-C14) | cytosol | 2.7.1.107 | UA9_RS15830 | -
Lysophospholipase L1 (2-acylglycerophosphoethanolamine, n-C12:0) | 1-Acyl-sn-glycero-3-phosphoethanolamine (n-C12:0) + H2O -> laurate + sn-Glycero-3-phosphoethanolamine + H+ | cytosol | 3.1.1.5 | UA9_RS04805 | -
Glycerophosphodiester phosphodiesterase (Glycerophosphoethanolamine) | sn-Glycero-3-phosphoethanolamine + H2O -> Ethanolamine + Glycerol 3-phosphate + H+ | cytosol | 3.1.4.46 | UA9_RS07820 or UA9_RS14900 or UA9_RS13635 | -
Lysophospholipase L1 (2-acylglycerophosphoethanolamine, n-C14:0) | 1-Acyl-sn-glycero-3-phosphoethanolamine (n-C14:0) + H2O -> sn-Glycero-3-phosphoethanolamine + H+ + tetradecanoate (n-C14:0) | cytosol | 3.1.1.5 | UA9_RS04805 | -
Lysophospholipase L1 (2-acylglycerophosphoethanolamine, n-C14:1) | 1-Acyl-sn-glycero-3-phosphoethanolamine (n-C14:1) + H2O -> sn-Glycero-3-phosphoethanolamine + H+ + tetradecenoate (n-C14:1) | cytosol | 3.1.1.5 | UA9_RS04805 | -
Lysophospholipase L1 (2-acylglycerophosphoethanolamine, n-C16:0) | 1-Acyl-sn-glycero-3-phosphoethanolamine (n-C16:0) + H2O -> sn-Glycero-3-phosphoethanolamine + H+ + Hexadecanoate (n-C16:0) | cytosol | 3.1.1.5 | UA9_RS04805 | -
Lysophospholipase L1 (2-acylglycerophosphoethanolamine, n-C16:1) | 1-Acyl-sn-glycero-3-phosphoethanolamine (n-C16:1) + H2O -> sn-Glycero-3-phosphoethanolamine + H+ + Hexadecenoate (n-C16:1) | cytosol | 3.1.1.5 | UA9_RS04805 | -
Lysophospholipase L1 (2-acylglycerophosphoethanolamine, n-C18:0) | 1-Acyl-sn-glycero-3-phosphoethanolamine (n-C18:0) + H2O -> sn-Glycero-3-phosphoethanolamine + H+ + octadecanoate (n-C18:0) | cytosol | 3.1.1.5 | UA9_RS04805 | -
Lysophospholipase L1 (2-acylglycerophosphoethanolamine, n-C18:1) | 1-Acyl-sn-glycero-3-phosphoethanolamine (n-C18:1) + H2O -> sn-Glycero-3-phosphoethanolamine + H+ + octadecenoate (n-C18:1) | cytosol | 3.1.1.5 | UA9_RS04805 | -
Lysophospholipase L1 (2-acylglycerophosphoglycerol, n-C12:0) | 1-Acyl-sn-glycero-3-phosphoglycerol (n-C12:0) + H2O -> laurate + Glycerophosphoglycerol + H+ | cytosol | 3.1.1.5 | UA9_RS04805 | -
Glycerophosphodiester phosphodiesterase (Glycerophosphoglycerol) | Glycerophosphoglycerol + H2O -> Glycerol 3-phosphate + Glycerol + H+ | cytosol | 3.1.4.46 | UA9_RS14900 or UA9_RS07820 or UA9_RS13635 | -
Lysophospholipase L1 (2-acylglycerophosphoglycerol, n-C14:0) | 1-Acyl-sn-glycero-3-phosphoglycerol (n-C14:0) + H2O -> Glycerophosphoglycerol + H+ + tetradecanoate (n-C14:0) | cytosol | 3.1.1.5 | UA9_RS04805 | -
Lysophospholipase L1 (2-acylglycerophosphoglycerol, n-C14:1) | 1-Acyl-sn-glycero-3-phosphoglycerol (n-C14:1) + H2O -> Glycerophosphoglycerol + H+ + tetradecenoate (n-C14:1) | cytosol | 3.1.1.5 | UA9_RS04805 | -
Lysophospholipase L1 (2-acylglycerophosphoglycerol, n-C16:0) | 1-Acyl-sn-glycero-3-phosphoglycerol (n-C16:0) + H2O -> Glycerophosphoglycerol + H+ + Hexadecanoate (n-C16:0) | cytosol | 3.1.1.5 | UA9_RS04805 | -
Lysophospholipase L1 (2-acylglycerophosphoglycerol, n-C16:1) | 1-Acyl-sn-glycero-3-phosphoglycerol (n-C16:1) + H2O -> Glycerophosphoglycerol + H+ + Hexadecenoate (n-C16:1) | cytosol | 3.1.1.5 | UA9_RS04805 | -
Lysophospholipase L1 (2-acylglycerophosphoglycerol, n-C18:0) | 1-Acyl-sn-glycero-3-phosphoglycerol (n-C18:0) + H2O -> Glycerophosphoglycerol + H+ + octadecanoate (n-C18:0) | cytosol | 3.1.1.5 | UA9_RS04805 | -
Lysophospholipase L1 (2-acylglycerophosphoglycerol, n-C18:1) | 1-Acyl-sn-glycero-3-phosphoglycerol (n-C18:1) + H2O -> Glycerophosphoglycerol + H+ + octadecenoate (n-C18:1) | cytosol | 3.1.1.5 | UA9_RS04805 | -
Lysophospholipase L2 (2-acylglycerophosphotidate, n-C12:0) | 2-dodecanoyl-sn-glycerol 3-phosphate + H2O -> laurate + Glycerol 3-phosphate + 2 H+ | cytosol | 3.1.1.5 | UA9_RS04805 | -
Lysophospholipase L2 (2-acylglycerophosphotidate, n-C14:0) | 2-tetradecanoyl-sn-glycerol 3-phosphate + H2O -> Glycerol 3-phosphate + 2 H+ + tetradecanoate (n-C14:0) | cytosol | 3.1.1.5 | UA9_RS04805 | -
Lysophospholipase L2 (2-acylglycerophosphotidate, n-C14:1) | 2-tetradec-7-enoyl-sn-glycerol 3-phosphate + H2O -> Glycerol 3-phosphate + 2 H+ + tetradecenoate (n-C14:1) | cytosol | 3.1.1.5 | UA9_RS04805 | -
Lysophospholipase L2 (2-acylglycerophosphotidate, n-C16:0) | 2-hexadecanoyl-sn-glycerol 3-phosphate + H2O -> Glycerol 3-phosphate + 2 H+ + Hexadecanoate (n-C16:0) | cytosol | 3.1.1.5 | UA9_RS04805 | -
Lysophospholipase L2 (2-acylglycerophosphotidate, n-C16:1) | 2-hexadec-9-enoyl-sn-glycerol 3-phosphate + H2O -> Glycerol 3-phosphate + 2 H+ + Hexadecenoate (n-C16:1) | cytosol | 3.1.1.5 | UA9_RS04805 | -
Lysophospholipase L2 (2-acylglycerophosphotidate, n-C18:0) | 2-octadecanoyl-sn-glycerol 3-phosphate + H2O -> Glycerol 3-phosphate + 2 H+ + octadecanoate (n-C18:0) | cytosol | 3.1.1.5 | UA9_RS04805 | -
Lysophospholipase L2 (2-acylglycerophosphotidate, n-C18:1) | 2-octadec-11-enoyl-sn-glycerol 3-phosphate + H2O -> Glycerol 3-phosphate + 2 H+ + octadecenoate (n-C18:1) | cytosol | 3.1.1.5 | UA9_RS04805 | -
Lysophospholipase L2 (2-acylglycerophosphoethanolamine, n-C12:0) | 2-Acyl-sn-glycero-3-phosphoethanolamine (n-C12:0) + H2O -> laurate + sn-Glycero-3-phosphoethanolamine + H+ | cytosol | 3.1.1.5 | UA9_RS04805 | -
Lysophospholipase L2 (2-acylglycerophosphoethanolamine, n-C14:0) | 2-Acyl-sn-glycero-3-phosphoethanolamine (n-C14:0) + H2O -> sn-Glycero-3-phosphoethanolamine + H+ + tetradecanoate (n-C14:0) | cytosol | 3.1.1.5 | UA9_RS04805 | -
Lysophospholipase L2 (2-acylglycerophosphoethanolamine, n-C14:1) | 2-Acyl-sn-glycero-3-phosphoethanolamine (n-C14:1) + H2O -> sn-Glycero-3-phosphoethanolamine + H+ + tetradecenoate (n-C14:1) | cytosol | 3.1.1.5 | UA9_RS04805 | -
Lysophospholipase L2 (2-acylglycerophosphoethanolamine, n-C16:0) | 2-Acyl-sn-glycero-3-phosphoethanolamine (n-C16:0) + H2O -> sn-Glycero-3-phosphoethanolamine + H+ + Hexadecanoate (n-C16:0) | cytosol | 3.1.1.5 | UA9_RS04805 | -
Lysophospholipase L2 (2-acylglycerophosphoethanolamine, n-C16:1) | 2-Acyl-sn-glycero-3-phosphoethanolamine (n-C16:1) + H2O -> sn-Glycero-3-phosphoethanolamine + H+ + Hexadecenoate (n-C16:1) | cytosol | 3.1.1.5 | UA9_RS04805 | -
Lysophospholipase L2 (2-acylglycerophosphoethanolamine, n-C18:0) | 2-Acyl-sn-glycero-3-phosphoethanolamine (n-C18:0) + H2O -> sn-Glycero-3-phosphoethanolamine + H+ + octadecanoate (n-C18:0) | cytosol | 3.1.1.5 | UA9_RS04805 | -
Lysophospholipase L2 (2-acylglycerophosphoethanolamine, n-C18:1) | 2-Acyl-sn-glycero-3-phosphoethanolamine (n-C18:1) + H2O -> sn-Glycero-3-phosphoethanolamine + H+ + octadecenoate (n-C18:1) | cytosol | 3.1.1.5 | UA9_RS04805 | -
Lysophospholipase L2 (2-acylglycerophosphoglycerol, n-C12:0) | 2-Acyl-sn-glycero-3-phosphoglycerol (n-C12:0) + H2O -> laurate + Glycerophosphoglycerol + H+ | cytosol | 3.1.1.5 | UA9_RS04805 | -
Lysophospholipase L2 (2-acylglycerophosphoglycerol, n-C14:0) | 2-Acyl-sn-glycero-3-phosphoglycerol (n-C14:0) + H2O -> Glycerophosphoglycerol + H+ + tetradecanoate (n-C14:0) | cytosol | 3.1.1.5 | UA9_RS04805 | -
Lysophospholipase L2 (2-acylglycerophosphoglycerol, n-C14:1) | 2-Acyl-sn-glycero-3-phosphoglycerol (n-C14:1) + H2O -> Glycerophosphoglycerol + H+ + tetradecenoate (n-C14:1) | cytosol | 3.1.1.5 | UA9_RS04805 | -
Lysophospholipase L2 (2-acylglycerophosphoglycerol, n-C16:0) | 2-Acyl-sn-glycero-3-phosphoglycerol (n-C16:0) + H2O -> Glycerophosphoglycerol + H+ + Hexadecanoate (n-C16:0) | cytosol | 3.1.1.5 | UA9_RS04805 | -
Lysophospholipase L2 (2-acylglycerophosphoglycerol, n-C16:1) | 2-Acyl-sn-glycero-3-phosphoglycerol (n-C16:1) + H2O -> Glycerophosphoglycerol + H+ + Hexadecenoate (n-C16:1) | cytosol | 3.1.1.5 | UA9_RS04805 | -
Lysophospholipase L2 (2-acylglycerophosphoglycerol, n-C18:0) | 2-Acyl-sn-glycero-3-phosphoglycerol (n-C18:0) + H2O -> Glycerophosphoglycerol + H+ + octadecanoate (n-C18:0) | cytosol | 3.1.1.5 | UA9_RS04805 | -
Lysophospholipase L2 (2-acylglycerophosphoglycerol, n-C18:1) | 2-Acyl-sn-glycero-3-phosphoglycerol (n-C18:1) + H2O -> Glycerophosphoglycerol + H+ + octadecenoate (n-C18:1) | cytosol | 3.1.1.5 | UA9_RS04805 | -

Subsystem: Glycerophospholipid metabolism